Arthrobacter_CORRECTED (javiersolerasanchez/TFG_MicrobialCommunity): Chloroalkane and chloroalkene degradation
Organism: an organism or community that the file does not name
7 reactions.
The model file names no subsystems; reactions are grouped by the subsystem or pathway that their identifiers have in BiGG, VMH, KEGG or MetaCyc, so a group may be only a fragment of its pathway.

- NAD [cytosol_0] + CoA [cytosol_0] + Ethylene oxide [cytosol] ⇌ NADH [cytosol_0] + Acetyl-CoA [cytosol_0] + H+ [cytosol_0]. rxn03653 (EC 1.1.1.-), no gene assigned.
- H2O + NAD + Formaldehyde ⇌ NADH + Formate + 2 H+ in the cytosol_0. Reaction Added from: gene association: original name:Formaldehyde:NAD+ oxidoreductase added from:Arthrobacter_aurescens_TC1_SEED_model (EC 1.2.1.46), no gene assigned.
- H2O [cytosol_0] + NAD [cytosol_0] + 2-Chloroethanal [cytosol] ⇌ NADH [cytosol_0] + 2 H+ [cytosol_0] + Chloroacetic acid [cytosol]. Reaction Added from: gene association: original name:Chloroacetaldehyde:NAD+ oxidoreductase added from:Arthrobacter_aurescens_TC1_SEED_model (EC 1.2.1.-, 1.2.1.3), no gene assigned.
- NAD [cytosol_0] + cis-3-Chloro-2-propene-1-ol [cytosol] ⇌ NADH [cytosol_0] + H+ [cytosol_0] + cis-3-Chloroallyl aldehyde [cytosol]. Reaction Added from: gene association: original name:cis-3-Chloro-2-propene-1-ol:NAD+ oxidoreductase added from:Arthrobacter_aurescens_TC1_SEED_model (EC 1.1.1.1), no gene assigned.
- H2O [cytosol_0] + cis-3-Chloroallyl aldehyde [cytosol] ⇌ 3 H+ [cytosol_0] + cis-3-Chloroacrylic acid [cytosol]. rxn06890 (EC 1.2.1.3), no gene assigned.
- NAD [cytosol_0] + trans-3-Chloro-2-propene-1-ol [cytosol] ⇌ NADH [cytosol_0] + H+ [cytosol_0] + 3-Chloroallyl aldehyde [cytosol]. Reaction Added from: gene association: original name:trans-3-Chloro-2-propene-1-ol:NAD+ oxidoreductase added from:Arthrobacter_aurescens_TC1_SEED_model (EC 1.1.1.1), no gene assigned.
- H2O [cytosol_0] + 3-Chloroallyl aldehyde [cytosol] ⇌ 3 H+ [cytosol_0] + trans-3-Chloroacrylic acid [cytosol]. rxn03552 (EC 1.2.1.3), no gene assigned.